A KEGG organism pathway
Organism: Halomonas sp. NyZ770 (Prokaryotes > Bacteria > other Gammaproteobacteria > Halomonas)
The steps and any description are KEGG's general ones. This genome's genes are matched to them by orthology.
Only part of this genome's gene assignments is listed here.

## Reaction sequence 1 (genes listed for only part of it)
(1) L-Methionine => S-Adenosyl-L-methionine. Orthophosphate + Diphosphate + S-Adenosyl-L-methionine <=> ATP + L-Methionine + H2O (R00177, EC 2.5.1.6). Catalysed by S-adenosylmethionine synthetase: metK (LG409_00315).
(2) S-Adenosyl-L-methionine => S-Adenosylmethioninamine. S-Adenosyl-L-methionine + H+ <=> S-Adenosylmethioninamine + CO2 (R00178, EC 4.1.1.50). Catalysed by S-adenosylmethionine decarboxylase: speD (LG409_04185).
(3) S-Adenosylmethioninamine => 5'-Methylthioadenosine. S-Adenosylmethioninamine + Putrescine <=> 5'-Methylthioadenosine + Spermidine (R01920, EC 2.5.1.16). Catalysed by spermidine synthase: speE (LG409_17605).
(4) 5'-Methylthioadenosine => 5-Methylthio-D-ribose. 5'-Methylthioadenosine + H2O <=> Adenine + 5-Methylthio-D-ribose (R01401, EC 3.2.2.9). Catalysed by adenosylhomocysteine nucleosidase: mtnN (LG409_08610).
(5) 5-Methylthio-D-ribose => S-Methyl-5-thio-D-ribose 1-phosphate. ATP + 5-Methylthio-D-ribose <=> ADP + S-Methyl-5-thio-D-ribose 1-phosphate (R04143, EC 2.7.1.100). Catalysed by 5-methylthioribose kinase: mtnK (LG409_15925).
- Alternative to steps 4-5: 5'-Methylthioadenosine => S-Methyl-5-thio-D-ribose 1-phosphate. 5'-Methylthioadenosine + Orthophosphate <=> Adenine + S-Methyl-5-thio-D-ribose 1-phosphate (R01402, EC 2.4.2.28). Catalysed by purine-nucleoside/S-methyl-5'-thioadenosine phosphorylase / adenosine deaminase: pgeF (LG409_02395).
(6) S-Methyl-5-thio-D-ribose 1-phosphate <=> S-Methyl-5-thio-D-ribulose 1-phosphate (R04420, EC 5.3.1.23). Catalysed by methylthioribose-1-phosphate isomerase: mtnA (LG409_15905).
(7) S-Methyl-5-thio-D-ribulose 1-phosphate => 2,3-Diketo-5-methylthiopentyl-1-phosphate. S-Methyl-5-thio-D-ribulose 1-phosphate <=> 2,3-Diketo-5-methylthiopentyl-1-phosphate + H2O (R07392, EC 4.2.1.109). Catalysed by methylthioribulose-1-phosphate dehydratase: mtnB (LG409_15910).
(8) 2,3-Diketo-5-methylthiopentyl-1-phosphate => 2-Hydroxy-3-keto-5-methylthiopentenyl-1-phosphate. Reaction R07393.
(9) 2-Hydroxy-3-keto-5-methylthiopentenyl-1-phosphate => 1,2-Dihydroxy-5-(methylthio)pent-1-en-3-one. Reaction R07394.
- Alternative to steps 8-9: 2,3-Diketo-5-methylthiopentyl-1-phosphate => 1,2-Dihydroxy-5-(methylthio)pent-1-en-3-one. 2,3-Diketo-5-methylthiopentyl-1-phosphate + H2O <=> 1,2-Dihydroxy-5-(methylthio)pent-1-en-3-one + Orthophosphate (R07395, EC 3.1.3.77). Catalysed by enolase-phosphatase E1: mtnC (LG409_15915).
(10) 1,2-Dihydroxy-5-(methylthio)pent-1-en-3-one => 4-Methylthio-2-oxobutanoic acid. Reaction R07364.
(11) 4-Methylthio-2-oxobutanoic acid => L-Methionine. Reaction R07396 or R12507.

## Further reactions
- 4-Phospho-L-aspartate => L-Aspartate 4-semialdehyde. L-Aspartate 4-semialdehyde + Orthophosphate + NADP+ <=> 4-Phospho-L-aspartate + NADPH + H+ (R02291, EC 1.2.1.11). Catalysed by aspartate-semialdehyde dehydrogenase: asd (LG409_09940).
- L-Homoserine <=> O-Succinyl-L-homoserine. Succinyl-CoA + L-Homoserine <=> CoA + O-Succinyl-L-homoserine (R01777, EC 2.3.1.46). Catalysed by homoserine O-acetyltransferase/O-succinyltransferase: LG409_14660.
- L-Homocysteine => L-Methionine. 5-Methyltetrahydrofolate + L-Homocysteine <=> Tetrahydrofolate + L-Methionine (R00946, EC 2.1.1.13). Catalysed by 5-methyltetrahydrofolate--homocysteine methyltransferase: metH (LG409_08910).
- S-Adenosyl-L-homocysteine => S-Ribosyl-L-homocysteine. S-Adenosyl-L-homocysteine + H2O <=> S-Ribosyl-L-homocysteine + Adenine (R00194, EC 3.2.2.9). Catalysed by adenosylhomocysteine nucleosidase: mtnN.
- L-Serine <=> O-Acetyl-L-serine. L-Serine + Acetyl-CoA <=> O-Acetyl-L-serine + CoA (R00586, EC 2.3.1.30). Catalysed by serine O-acetyltransferase: cysE (LG409_14905).
- L-Homoserine => O-Acetyl-L-homoserine. Acetyl-CoA + L-Homoserine <=> CoA + O-Acetyl-L-homoserine (R01776, EC 2.3.1.31). Catalysed by homoserine O-acetyltransferase/O-succinyltransferase: LG409_14660.
- (S)-2-Aminobutanoate => gamma-L-Glutamyl-L-2-aminobutyrate. ATP + L-Glutamate + (S)-2-Aminobutanoate <=> ADP + Orthophosphate + gamma-L-Glutamyl-L-2-aminobutyrate (R10993, EC 6.3.2.2). Catalysed by glutamate---cysteine ligase: gshA (LG409_05975).
- Mercaptopyruvate => Pyruvate. Mercaptopyruvate + Thioredoxin <=> Hydrogen sulfide + Pyruvate + Thioredoxin disulfide (R03105, EC 2.8.1.2). Catalysed by thiosulfate/3-mercaptopyruvate sulfurtransferase: LG409_06750.
- L-Serine => Dehydroalanine. L-Serine <=> Dehydroalanine + H2O (R00590, EC 4.3.1.17). Catalysed by L-serine dehydratase: LG409_04295.
- O-Phospho-L-serine <=> 3-Phosphonooxypyruvate. O-Phospho-L-serine + 2-Oxoglutarate <=> 3-Phosphonooxypyruvate + L-Glutamate (R04173, EC 2.6.1.52). Catalysed by phosphoserine aminotransferase: serC (LG409_08395).
- O-Acetyl-L-serine => S-Sulfo-L-cysteine. O-Acetyl-L-serine + Thiosulfate <=> S-Sulfo-L-cysteine + Acetate (R03132, EC 2.5.1.144). Catalysed by S-sulfo-L-cysteine synthase (O-acetyl-L-serine-dependent): cysM (LG409_07560).
- (2R)-3-Sulfolactate <=> 3-Sulfopyruvate. (2R)-3-Sulfolactate + NAD+ <=> 3-Sulfopyruvate + NADH + H+ (R07136, EC 1.1.1.37). Catalysed by malate dehydrogenase: LG409_06000.

Name of this pathway: Cysteine and methionine metabolism - Halomonas sp. NyZ770
KEGG pathway hany00270
Class: Metabolism > Amino acid metabolism
